One subsystem of Path2Models BMID000000140791, a genome-scale metabolic model of Orientia tsutsugamushi (strain Boryong): 1 reaction and 1 gene.
The model assigns no subsystems; reactions are grouped by the KEGG pathway of their KEGG reaction, so a group may be only a fragment of its pathway. Arrows are two-way because the pipeline did not curate directions.

1. acyl-CoA:1-acyl-sn-glycerol-3-phosphate 2-O-acyltransferase, EC 2.3.1.51
   a 1,2-diacylglycerol-3-phosphate + CoA <=> 1-acyl-sn-glycerol 3-phosphate + acyl-CoA  (intracellular)
   Genes: OTBS_0216

Subsystem: Glycerolipid metabolism